# Cardiolipin Biosynthesis CL(12:0/i-13:0/21:0/a-21:0) (SMP0620153)

Organism: Rattus norvegicus
Category: Metabolite Pathway / Metabolic
Propagated by homology from SMP0193280

## Summary
Cardiolipin (CL) is an important component of the inner mitochondrial membrane where it constitutes about 20% of the total lipid composition. It is essential for the optimal function of numerous enzymes that are involved in mitochondrial energy metabolism (Wikipedia). Cardiolipin biosynthesis occurs mainly in the mitochondria, but there also exists an alternative synthesis route for CDP-diacylglycerol that takes place in the endoplasmic reticulum. This second route may supplement this pathway. All membrane-localized enzymes are coloured dark green in the image. First, dihydroxyacetone phosphate (or glycerone phosphate) from glycolysis is used by the cytosolic enzyme glycerol-3-phosphate dehydrogenase [NAD(+)] to synthesize sn-glycerol 3-phosphate. Second, the mitochondrial outer membrane enzyme glycerol-3-phosphate acyltransferase esterifies an acyl-group to the sn-1 position of sn-glycerol 3-phosphate to form 1-acyl-sn-glycerol 3-phosphate (lysophosphatidic acid or LPA). Third, the enzyme 1-acyl-sn-glycerol-3-phosphate acyltransferase converts LPA into phosphatidic acid (PA or 1,2-diacyl-sn-glycerol 3-phosphate) by esterifying an acyl-group to the sn-2 position of the glycerol backbone. PA is then transferred to the inner mitochondrial membrane to continue cardiolipin synthesis. Fourth, magnesium-dependent phosphatidate cytidylyltransferase catalyzes the conversion of PA into CDP-diacylglycerol. Fifth, CDP-diacylglycerol--glycerol-3-phosphate 3-phosphatidyltransferase synthesizes phosphatidylglycerophosphate (PGP). Sixth, phosphatidylglycerophosphatase and protein-tyrosine phosphatase dephosphorylates PGP to form phosphatidylglycerol (PG). Last, cardiolipin synthase catalyzes the synthesis of cardiolipin by transferring a phosphatidyl group from a second CDP-diacylglycerol to PG. It requires a divalent metal cation cofactor.

## References
PMID 15057822, PMID 22673903, PMID 15489334, PMID 15632090